SRR9220190.asm1 (Gibbons-Lab/2021_microbiome_course_data): Reactions with no subsystem
Organism: an organism or community that the file does not name
44 reactions and 32 genes.

1. Aryl alcohol dehydrogenase
   NADH + Phenylacetaldehyde ⇌ NAD+ + Phenylethyl alcohol  (cytosol)

2. Phosphoadenylyl selenate reductase  thioredoxin
   3'-Phosphoadenylylselenate + Reduced thioredoxin → 2 H+ + Adenosine 3',5'-bisphosphate + Selenite + Oxidized thioredoxin  (cytosol)
   Genes: k141_369_48

3. Phosphoribosylaminoimidazole carboxylase
   5-amino-1-(5-phospho-D-ribosyl)imidazole + ATP + CO2 + H2O → 5-Carboxyamino-1-(5-phospho-D-ribosyl)imidazole + ADP + 2 H+ + Phosphate  (cytosol)
   Genes: k141_688_73

4. Phosphoribosylaminoimidazole carboxymutase
   5-Carboxyamino-1-(5-phospho-D-ribosyl)imidazole → 5-amino-1-(5-phospho-D-ribosyl)imidazole-4-carboxylate  (cytosol)
   Genes: k141_688_74

5. Anthranilate synthase (NH3)
   Chorismate + Ammonia → Anthranilate + H2O + Pyruvate  (cytosol)
   Genes: k141_671_22 and k141_671_23

6. Pyruvate acetaldehydetransferase (decarboxylating)
   2 H+ + Pyruvate + Thiamine diphosphate → 2-(alpha-Hydroxyethyl)thiamine diphosphate + CO2  (cytosol)
   Genes: k141_37_8

7. 2-aceto-2-hydroxybutanoate synthase
   2-(alpha-Hydroxyethyl)thiamine diphosphate + 2-Oxobutanoate → (S)-2-Aceto-2-hydroxybutanoate + H+ + Thiamine diphosphate  (cytosol)
   Genes: k141_37_8

8. PDC
   2-(alpha-Hydroxyethyl)thiamine diphosphate ⇌ Acetaldehyde + Thiamine diphosphate  (cytosol)

9. Biomass reaction
   0.000223 10-Formyltetrahydrofolate + 0.513689 L-Alanine + 0.000223 S-Adenosyl-L-methionine + 0.295792 L-Arginine + 0.241055 L-Asparagine + 0.241055 L-Aspartate + 54.1248 ATP + 0.005205 Calcium + 0.005205 Chloride + 0.000576 CoA + 0.0001 Co2+ + 0.133508 CTP + 0.000709 Copper + 0.09158 L-Cysteine + 0.026166 DATP + 0.027017 DCTP + 0.027017 DGTP + 0.026166 DTTP + 0.000223 FAD + 0.006715 Fe2+ + 0.007808 Iron (Fe3+) + 0.26316 L-Glutamine + 0.26316 L-Glutamate + 0.612638 Glycine + 0.215096 GTP + 48.6015 H2O + 0.094738 L-Histidine + 0.290529 L-Isoleucine + 0.195193 Potassium + 0.450531 L-Leucine + 0.343161 L-Lysine + 0.153686 L-Methionine + 0.008675 Magnesium + 0.000223 5,10-Methylenetetrahydrofolate + 0.000691 Manganese + 0.0001 Menaquinol 8 + 0.001831 NAD+ + 0.000447 NADP+ + 0.185265 L-Phenylalanine + 0.221055 L-Proline + 0.000223 Pyridoxal 5'-phosphate + 0.000223 Riboflavin C17H20N4O6 + 0.215792 L-Serine + 0.004338 Sulfate + 0.000223 5,6,7,8-Tetrahydrofolate + 0.000223 Thiamine diphosphate + 0.253687 L-Threonine + 0.056843 L-Tryptophan + 0.137896 L-Tyrosine + 0.1 Undecaprenyl-diphospho-N-acetylmuramoyl-(N-acetylglucosamine)-L-ala-D-glu-meso-2,6-diaminopimeloyl-D-ala-D-ala + 0.144104 UTP + 0.423162 L-Valine + 0.000341 Zinc → 53.95 ADP + 53.95 H+ + 53.9457 Phosphate + 0.773903 Diphosphate  (cytosol)

10. Acetolactate synthase
   2-(alpha-Hydroxyethyl)thiamine diphosphate + Pyruvate → (S)-2-Acetolactate + H+ + Thiamine diphosphate  (cytosol)
   Genes: k141_37_8

11. Arginine deiminase
   L-Arginine + H2O → L-Citrulline + H+ + Ammonia  (cytosol)
   Genes: k141_335_37

12. L-aspartate oxidase (deaminating; oxaloacetate)
   L-Aspartate + H2O + O2 → Hydrogen peroxide + H+ + Ammonia + Oxaloacetate  (cytosol)
   Genes: k141_729_109

13. Carbamate kinase
   ATP + CO2 + Ammonia → ADP + Carbamoyl phosphate + H+  (cytosol)
   Genes: k141_335_35

14. CTP synthase (NH3)
   ATP + Ammonia + UTP → ADP + CTP + H+ + Phosphate  (cytosol)
   Genes: k141_858_19

15. Cysteine lyase (nadph)
   L-Cysteine + H+ + NADPH → L-Alanine + Hydrogen sulfide + NADP+  (cytosol)
   Genes: k141_852_78
   MetaNetX MNXR97005

16. DCMP deaminase
   DCMP + H2O → DUMP + Ammonia  (cytosol)
   Genes: k141_688_34

17. Dihydromonapterin reductase
   Dihydromonapterin + H+ + NADH → NAD+ + Tetrahydromonapterin  (cytosol)
   Genes: k141_140_3

18. 1 4 dihydroxy 2 naphthoate octaprenyltransferase
   1,4-Dihydroxy-2-naphthoate + NAD+ + All-trans-Octaprenyl diphosphate → 2-Demethylmenaquinone 8 + CO2 + NADH + Diphosphate  (cytosol)
   Genes: k141_358_1

19. FGFT
   N2-Formyl-N1-(5-phospho-D-ribosyl)glycinamide + 2 H+ + 5,6,7,8-Tetrahydrofolate → N1-(5-Phospho-D-ribosyl)glycinamide + H2O + 5,10-Methenyltetrahydrofolate  (cytosol)
   Genes: k141_688_64

20. Fumarate reductase NADH
   Fumarate + H+ + NADH → NAD+ + Succinate  (cytosol)
   Genes: k141_486_16

21. Aldose 1 epimerase
   D-Galactose ⇌ Alpha D galactose  (cytosol)
   Genes: k141_20_21

22. Galactokinase
   Alpha D galactose + ATP → ADP + Alpha-D-Galactose 1-phosphate + H+  (cytosol)
   Genes: k141_20_22

23. Glutamine synthetase
   ATP + L-Glutamate + Ammonia → ADP + L-Glutamine + Phosphate  (cytosol)
   Genes: k141_858_18

24. Glutamyl tRNA synthetase
   ATP + L-Glutamate + TRNA (Glu) → AMP + L-Glutamyl-tRNA(Glu) + Diphosphate  (cytosol)
   Genes: k141_455_6

25. Glutaredoxin reductase, EC 1.8.4.2
   Glutaredoxin (oxidized) + 2 Reduced glutathione → Glutaredoxin (reduced) + Oxidized glutathione  (cytosol)
   MetaNetX MNXR100431

26. Carboxylic acid dissociation
   H+ + Bicarbonate ⇌ Carbonic acid  (cytosol)
   Genes: none (spontaneous)
   MetaNetX MNXR138494

27. Malolactic enzyme
   H+ + L-Malate → CO2 + L-Lactate  (cytosol)
   Genes: k141_369_67

28. NADH peroxidase, EC 1.11.1.1
   Hydrogen peroxide + H+ + NADH → 2 H2O + NAD+  (cytosol)
   Genes: k141_73_47 or (k141_469_56 and k141_469_57)
   Rhea 18509, 18510; KEGG R00090; MetaNetX MNXR101879

29. NADH oxidase, EC 1.6.3.1, 1.6.3.3
   H+ + NADH + O2 → Hydrogen peroxide + NAD+  (cytosol)
   Genes: k141_45_6 or k141_733_2 or k141_73_47
   Rhea 11264, 11265; KEGG R07171; MetaNetX MNXR102010

30. Prenyl transferase
   Farnesyl diphosphate + 4 Isopentenyl diphosphate → All-trans-Heptaprenyl diphosphate + 4 Diphosphate  (cytosol)
   Genes: k141_358_7

31. Thymidine kinase GTPThymidine
   GTP + Thymidine → DTMP + GDP + H+  (cytosol)
   Genes: k141_852_53

32. Tryptophan synthase
   C'-(3-Indolyl)-glycerol 3-phosphate → Glyceraldehyde 3-phosphate + Indole  (cytosol)
   Genes: k141_671_17 and k141_671_18

33. Tryptophan synthase
   Indole + L-Serine ⇌ H2O + L-Tryptophan  (cytosol)
   Genes: k141_671_17 and k141_671_18

34. Aromatic amino acid aminotransferase phenylalanine
   Indolepyruvate + L-Phenylalanine ⇌ Phenylpyruvate + L-Tryptophan  (cytosol)
   Genes: k141_678_74

35. Aromatic amino acid aminotransferase phenylalanine
   4-Methyl-2-oxopentanoate + L-Phenylalanine ⇌ L-Leucine + Phenylpyruvate  (cytosol)
   Genes: k141_678_74

36. Aromatic amino acid aminotransferase tryptophan
   4-Methyl-2-oxopentanoate + L-Tryptophan ⇌ Indolepyruvate + L-Leucine  (cytosol)
   Genes: k141_678_74

37. Aromatic amino acid aminotransferase tryptophan
   (S)-3-Methyl-2-oxopentanoate + L-Tryptophan ⇌ L-Isoleucine + Indolepyruvate  (cytosol)
   Genes: k141_678_74

38. Aromatic amino acid aminotransferase phenylalanine
   (S)-3-Methyl-2-oxopentanoate + L-Phenylalanine ⇌ L-Isoleucine + Phenylpyruvate  (cytosol)
   Genes: k141_678_74

39. Aromatic amino acid aminotransferase tyrosine
   (S)-3-Methyl-2-oxopentanoate + L-Tyrosine ⇌ 3-(4-Hydroxyphenyl)pyruvate + L-Isoleucine  (cytosol)
   Genes: k141_678_74

40. Aromatic amino acid aminotransferase tyrosine
   4-Methyl-2-oxopentanoate + L-Tyrosine ⇌ 3-(4-Hydroxyphenyl)pyruvate + L-Leucine  (cytosol)
   Genes: k141_678_74

41. Aromatic amino acid aminotransferase tyrosine
   Phenylpyruvate + L-Tyrosine ⇌ 3-(4-Hydroxyphenyl)pyruvate + L-Phenylalanine  (cytosol)
   Genes: k141_678_74

42. Aromatic amino acid aminotransferase tyrosine
   Indolepyruvate + L-Tyrosine ⇌ 3-(4-Hydroxyphenyl)pyruvate + L-Tryptophan  (cytosol)
   Genes: k141_678_74

43. L-phenylalanine oxidoreductase (decarboxylating)
   O2 + L-Phenylalanine → CO2 + H2O + 2 Phenylacetamide  (cytosol)

44. Amidase
   H2O + 2 Phenylacetamide → H+ + Ammonia + Phenylacetic acid  (cytosol)
   Genes: k141_469_36

Genes: k141_37_8, k141_369_48, k141_688_73, k141_688_74, k141_469_36, k141_671_22, k141_671_23, k141_335_37, k141_729_109, k141_335_35, k141_858_19, k141_852_78, k141_688_34, k141_140_3, k141_358_1, k141_688_64, k141_486_16, k141_20_22, k141_20_21, k141_858_18, k141_455_6, k141_369_67, k141_73_47, k141_469_56, k141_469_57, k141_45_6, k141_733_2, k141_358_7, k141_852_53, k141_671_17, k141_671_18, k141_678_74